One subsystem of AGORA2 Helicobacter pylori NQ1712, a genome-scale metabolic model of Helicobacter pylori NQ1712, version 2.01: 8 reactions and 8 genes.
Reactions are grouped by the subsystem they have in other AGORA2 strains.

reaction | equation | compartment | EC | gene rule | PMID
8-amino-7-oxononanoate synthase | L-alanine + H+ + Pimeloyl-CoA <=> 8-Amino-7-oxononanoate + CO2 + CoA | cytoplasm | 2.3.1.47 | - | -
adenosylmethionine-8-amino-7-oxononanoate transaminase | 8-Amino-7-oxononanoate + S-Adenosyl-L-methionine <=> S-Adenosyl-4-methylthio-2-oxobutanoate + 7,8-Diaminononanoate | cytoplasm | 2.6.1.62 | 981213.3.159.peg | -
dethiobiotin synthase | ATP + CO2 + 7,8-Diaminononanoate => ADP + Dethiobiotin + 3 H+ + phosphate | cytoplasm | 6.3.3.3 | 981213.3.390.peg | -
Biotin synthase | S-Adenosyl-L-methionine + Dethiobiotin + Sulfur => Biotin + 5-Deoxyadenosine + H+ + L-methionine | cytoplasm | 2.8.1.6 | 981213.3.1323.peg | -
Biotin sulfoxide reductase | d-biotin d-sulfoxide + H+ + NADH => Biotin + H2O + NAD+ | cytoplasm | 1.-.-.- | HPNQ1712_RS00210 or WP_000028333.1 | -
Biotin sulfoxide reductase | d-biotin d-sulfoxide + H+ + NADPH => Biotin + H2O + NADP+ | cytoplasm | 1.-.-.- | HPNQ1712_RS00210 or WP_000028333.1 | -
biotin-carboxyl-carrier-protein:carbon-dioxide ligase (ADP-forming) | Holocarboxylase (biotin covalent bound to Lys residue of apoC) + ATP + Bicarbonate => ADP + Carboxybiotin-carboxyl-carrier protein + H+ + phosphate | cytoplasm | - | HPNQ1712_RS07905 and unknown genes and HPNQ1712_RS07900 | -
Malonyl-CoA methyltransferase BioC | S-Adenosyl-L-methionine + Malonyl-CoA => S-Adenosyl-L-homocysteine + Malonyl-CoA methyl ester | cytoplasm | 2.1.1.197 | 981213.3.1459_2.peg | -

Subsystem: Biotin metabolism